One subsystem of Lactobacillus murinus strain KM-1 (Tjmoutinho/Lactobacillus), a genome-scale metabolic model of Ligilactobacillus murinus: 3 reactions and 3 genes.
The model file names no subsystems; reactions are grouped by the subsystem or pathway that their identifiers have in BiGG, VMH, KEGG or MetaCyc, so a group may be only a fragment of its pathway.

1. ATP:thiamine diphosphotransferase, EC 2.7.6.2
   ATP + Thiamin <=> AMP + TPP + H+  (cytosol)
   Genes: 1622_._16_._peg_._1355

2. ATP:thiamin-phosphate phosphotransferase, EC 2.7.4.16
   ATP + H+ + Thiamine phosphate <=> ADP + TPP  (cytosol)
   Genes: 1622_._16_._peg_._2508

3. Thiamin hydrolase, EC 3.5.99.2
   H2O + Thiamin => H+ + Toxopyrimidine + 4-Methyl-5--2-hydroxyethyl-thiazole  (cytosol)
   Genes: 1622_._16_._peg_._1042

Subsystem: Thiamine metabolism